C_symbiosum (DriesClose/Validation-PaRMMoSaHN): Escherichia coli serotype O:85/Salmonella enterica serotype O:17 O antigen biosynthesis
Organism: an organism or community that the file does not name
3 reactions and 1 gene.

1. UDP-N-acetyl-D-glucosamine 2-epimerase (rxn00292_c0), EC 5.1.3.14
   H2O + UDP-N-acetylglucosamine -> UDP + N-Acetyl-D-mannosamine  (cytosol)
   Genes: NOEMGP_17140

2. UDP-N-acetyl-D-glucosamine 2-epimerase (rxn00297_c0), EC 5.1.3.14
   UDP-N-acetylglucosamine <-> UDP-N-acetyl-D-mannosamine  (cytosol)
   Genes: NOEMGP_17140

3. N-acetyl-D-mannosamine N-acetylmannosaminohydrolase (rxn01953_c0), EC 5.1.3.14
   H2O + UDP-N-acetyl-D-mannosamine -> UDP + N-Acetyl-D-mannosamine  (cytosol)
   Genes: NOEMGP_17140